Folate biosynthesis in Loigolactobacillus backii
Subsystem of Lactobacillus backii strain TMW 1.1992 (Tjmoutinho/Lactobacillus), a genome-scale metabolic model of Loigolactobacillus backii. It holds 10 reactions and 7 genes.
The model file names no subsystems; reactions are grouped by the subsystem or pathway that their identifiers have in BiGG, VMH, KEGG or MetaCyc, so a group may be only a fragment of its pathway.

1. ATP:2-amino-4-hydroxy-6-hydroxymethyl-7,8-dihydropteridine 6'-pyrophosphotransferase (rxn02503_c), EC 2.7.6.3
   ATP + 6-hydroxymethyl dihydropterin <-> AMP + H+ + 2-Amino-4-hydroxy-6-hydroxymethyl-7-8-dihydropteridinediphosphate  (cytosol)
   Genes: 375175_._22_._peg_._1352

2. 2-amino-4-hydroxy-6-hydroxymethyl-7,8-dihydropteridine-diphosphate:4-aminobenzoate 2-amino-4-hydroxydihydropteridine-6-methenyltransferase (rxn02201_c), EC 2.5.1.15
   ABEE + 2-Amino-4-hydroxy-6-hydroxymethyl-7-8-dihydropteridinediphosphate -> PPi + H+ + Dihydropteroate  (cytosol)
   Genes: 375175_._22_._peg_._1355 or 375175_._22_._peg_._224

3. 2-amino-4-hydroxy-6-hydroxymethyl-7,8-dihydropteridine:4-aminobenzoate 2-amino-4-hydroxydihydropteridine-6-methenyltransferase (rxn02200_c), EC 2.5.1.15
   ABEE + 6-hydroxymethyl dihydropterin <-> H2O + Dihydropteroate  (cytosol)
   Genes: 375175_._22_._peg_._1355 or 375175_._22_._peg_._224

4. 7,8-dihydropteroate:L-glutamate ligase (ADP-forming) (rxn01603_c), EC 6.3.2.12, 6.3.2.17
   ATP + L-Glutamate + Dihydropteroate -> ADP + Phosphate + H+ + Dihydrofolate  (cytosol)
   Genes: 375175_._22_._peg_._652 and 375175_._22_._peg_._652

5. chorismate:L-glutamine aminotransferase (rxn01257_c), EC 2.6.1.85
   L-Glutamine + Chorismate <-> L-Glutamate + ADC  (cytosol)
   Genes: 375175_._22_._peg_._31

6. Tetrahydrofolate:L-glutamate gamma-ligase (ADP-forming) (rxn00689_c), EC 6.3.2.17
   ATP + L-Glutamate + Tetrahydrofolate -> ADP + Phosphate + H+ + THF-L-glutamate  (cytosol)
   Genes: 375175_._22_._peg_._652 and 375175_._22_._peg_._652

7. GTP 8,9-hydrolase (rxn00302_c), EC 3.5.4.16
   H2O + GTP -> Formamidopyrimidine nucleoside triphosphate  (cytosol)
   Genes: 375175_._22_._peg_._1351 or 375175_._22_._peg_._2536

8. formamidopyrimidine nucleoside triphosphate amidohydrolase (rxn03419_c), EC 3.5.4.16
   H2O + Formamidopyrimidine nucleoside triphosphate <-> Formate + H+ + 2,5-Diaminopyrimidine nucleoside triphosphate  (cytosol)
   Genes: 375175_._22_._peg_._1351 or 375175_._22_._peg_._2536

9. 2,5-Diaminopyrimidine nucleoside triphosphate mutase (rxn03421_c), EC 3.5.4.16
   2,5-Diaminopyrimidine nucleoside triphosphate <-> 2,5-Diamino-6-(5'-triphosphoryl-3',4'-trihydroxy-2'-oxopentyl)- amino-4-oxopyrimidine  (cytosol)
   Genes: 375175_._22_._peg_._1351 or 375175_._22_._peg_._2536

10. 2-Amino-4-hydroxy-6-(erythro-1,2,3-trihydroxypropyl) dihydropteridine triphosphate hydrolase (rxn03174_c), EC 3.5.4.16
   2,5-Diamino-6-(5'-triphosphoryl-3',4'-trihydroxy-2'-oxopentyl)- amino-4-oxopyrimidine -> H2O + 7,8-Dihydroneopterin 3'-triphosphate  (cytosol)
   Genes: 375175_._22_._peg_._1351 or 375175_._22_._peg_._2536

Genes: 375175_._22_._peg_._1355, 375175_._22_._peg_._224, 375175_._22_._peg_._1351, 375175_._22_._peg_._2536, 375175_._22_._peg_._1352, 375175_._22_._peg_._31, 375175_._22_._peg_._652